One subsystem of output_orthofinder_from_HS (PaulineGHG/aucomana), a genome-scale metabolic model of an organism or community that the file does not name: 6 reactions and 9 genes.

1. phosphopyruvate hydratase
   2-phospho-D-glycerate <-> H2O + phosphoenolpyruvate  (cytosol)
   Genes: SF2794

2. pyruvate kinase I
   H+ + phosphoenolpyruvate + ADP -> pyruvate + ATP  (cytosol)
   Genes: (SF1864) or (SF1705)

3. 2,3-bisphosphoglycerate-dependent phosphoglycerate mutase
   2-phospho-D-glycerate <-> 3-phospho-D-glycerate  (cytosol)
   Genes: (SF3651) or (SF0549)

4. phosphoglycerate kinase
   3-phospho-D-glycerate + ATP <-> 3-phospho-D-glyceroyl phosphate + ADP  (cytosol)
   Genes: SF2911

5. glyceraldehyde-3-phosphate dehydrogenase (phosphorylating)
   D-glyceraldehyde 3-phosphate + phosphate + NAD+ <-> 3-phospho-D-glyceroyl phosphate + NADH + H+  (cytosol)
   Genes: (SF1795) or (SF1444)

6. triosephosphate isomerase
   D-glyceraldehyde 3-phosphate <-> glycerone phosphate  (cytosol)
   Genes: SF3997

Subsystem: glycerol degradation to butanol